One subsystem of iKS1119 (Aruldoss-Immanuel/Community_model), a genome-scale metabolic model of Bacteroides thetaiotaomicron VPI-5482: 13 reactions and 20 genes.
The model file names no subsystems; reactions are grouped by the subsystem or pathway that their identifiers have in BiGG, VMH, KEGG or MetaCyc, so a group may be only a fragment of its pathway.

1. ATP synthase (four protons for one ATP), EC 3.6.3.14
   4 H+ [extracellular space] + ADP [cytosol] + Phosphate [cytosol] ⇌ ATP [cytosol] + 3 H+ [cytosol] + H2O [cytosol]
   Genes: BT_1299 and BT_1298 and BT_1297 and BT_1301 and BT_1296

2. cytochrome oxidase bd (ubiquinol-8: 2 protons)
   0.5 O2 [cytosol] + Ubiquinol-8 [cytosol] + 2 H+ [cytosol] → Ubiquinone-8 [cytosol] + 2 H+ [extracellular space] + H2O [cytosol]
   Genes: BT_3053 or (BT_1209 and BT_1210)

3. polyphosphate kinase
   ATP + Diphosphate → Inorganic triphosphate + ADP  (cytosol)
   Genes: BT_2019 or BT_0541

4. pyruvate oxidase
   H2O + pyruvate + Ubiquinone-8 → Acetate + CO2 + Ubiquinol-8  (cytosol)
   Genes: BT_1820 and BT_1822

5. NADH dehydrogenase (ubiquinone-8 )
   H+ + Nicotinamide adenine dinucleotide - reduced + Ubiquinone-8 → Nicotinamide adenine dinucleotide + Ubiquinol-8  (cytosol)
   Genes: BT_1537

6. NADH dehydrogenase (demethylmenaquinone-8 & 0 protons)
   2-Demethylmenaquinone 8 + H+ + Nicotinamide adenine dinucleotide - reduced → 2-Demethylmenaquinol 8 + Nicotinamide adenine dinucleotide  (cytosol)
   Genes: BT_1537

7. hydrogenase (ubiquinone-8: 2 protons)
   H2 [cytosol] + 2 H+ [cytosol] + Ubiquinone-8 [cytosol] → 2 H+ [extracellular space] + Ubiquinol-8 [cytosol]
   Genes: (BT_1210 and BT_1209) or (BT_0123 and BT_0124 and BT_0125)

8. succinate dehydrogenase (irreversible)
   Succinate + Ubiquinone-8 → Fumarate + Ubiquinol-8  (cytosol)
   Genes: BT_3054 and BT_3055

9. calcium transport via ABC system, EC 3.6.3, 3.6.3.8
   Calcium [extracellular space] + H2O [cytosol] + ATP [cytosol] → H+ [cytosol] + ADP [cytosol] + Calcium [cytosol] + Phosphate [cytosol]
   Genes: BT_2541

10. Thioredoxin reductase (NADPH), EC 1.6.4.5, 1.8.1.9
   H+ + Nicotinamide adenine dinucleotide phosphate - reduced + Oxidized thioredoxin ⇌ Nicotinamide adenine dinucleotide phosphate + Reduced thioredoxin  (cytosol)
   Genes: BT_4336

11. Polyphosphate kinase
   ATP + Phosphate ⇌ ADP + Diphosphate  (cytosol)
   Genes: BT_0541

12. NADH dehydrogenase (menaquinone-8 & 0 protons)
   H+ + Menaquinone 8 + Nicotinamide adenine dinucleotide - reduced → Menaquinol 8 + Nicotinamide adenine dinucleotide  (cytosol)
   Genes: BT_1537 Closed in the default model.

13. Quinol monooxygenase (menaquinol 8)
   Menaquinol 8 + 2 O2 → 2 H+ + Menaquinone 8 + 2 Superoxide anion  (cytosol)
   Genes: BT_3054 and BT_3055 Closed in the default model.

Subsystem: Oxidative Phosphorylation